# Cardiolipin Biosynthesis CL(i-16:0/i-16:0/i-19:0/20:0) (PW467723)

Organism: Homo sapiens
Category: Metabolic

## Summary
Cardiolipin (CL) is an important component of the inner mitochondrial membrane where it constitutes about 20% of the total lipid composition. It is essential for the optimal function of numerous enzymes that are involved in mitochondrial energy metabolism (Wikipedia). Cardiolipin biosynthesis occurs mainly in the mitochondria, but there also exists an alternative synthesis route for CDP-diacylglycerol that takes place in the endoplasmic reticulum. This second route may supplement this pathway. All membrane-localized enzymes are coloured dark green in the image. First, dihydroxyacetone phosphate (or glycerone phosphate) from glycolysis is used by the cytosolic enzyme glycerol-3-phosphate dehydrogenase [NAD(+)] to synthesize sn-glycerol 3-phosphate. Second, the mitochondrial outer membrane enzyme glycerol-3-phosphate acyltransferase esterifies an acyl-group to the sn-1 position of sn-glycerol 3-phosphate to form 1-acyl-sn-glycerol 3-phosphate (lysophosphatidic acid or LPA). Third, the enzyme 1-acyl-sn-glycerol-3-phosphate acyltransferase converts LPA into phosphatidic acid (PA or 1,2-diacyl-sn-glycerol 3-phosphate) by esterifying an acyl-group to the sn-2 position of the glycerol backbone. PA is then transferred to the inner mitochondrial membrane to continue cardiolipin synthesis. Fourth, magnesium-dependent phosphatidate cytidylyltransferase catalyzes the conversion of PA into CDP-diacylglycerol. Fifth, CDP-diacylglycerol--glycerol-3-phosphate 3-phosphatidyltransferase synthesizes phosphatidylglycerophosphate (PGP). Sixth, phosphatidylglycerophosphatase and protein-tyrosine phosphatase dephosphorylates PGP to form phosphatidylglycerol (PG). Last, cardiolipin synthase catalyzes the synthesis of cardiolipin by transferring a phosphatidyl group from a second CDP-diacylglycerol to PG. It requires a divalent metal cation cofactor.

## Proteins
Glycerol-3-phosphate dehydrogenase [NAD(+)], cytoplasmic (GPD1, P21695); 1-Acyl-sn-glycerol-3-phosphate acyltransferase epsilon (AGPAT5, Q9NUQ2); Phosphatidate cytidylyltransferase 2 (CDS2, O95674); CDP-diacylglycerol--glycerol-3-phosphate 3-phosphatidyltransferase, mitochondrial (PGS1, Q32NB8); Phosphatidylglycerophosphatase and protein-tyrosine phosphatase 1 (PTPMT1, Q8WUK0); Cardiolipin synthase (CRLS1, Q9UJA2); Glycerol-3-phosphate acyltransferase

## Genes in the diagram
GPAM

## Metabolites
CDP-DG(i-16:0/i-16:0); Coenzyme A; Cytidine monophosphate; Cytidine triphosphate; Dihydroxyacetone phosphate; Glycerol 3-phosphate; Hydrogen Ion; Isohexadecanoyl-CoA; NAD; NADH; PG(16:0/16:0); Phosphate; Pyrophosphate; Water

## Reactions among these elements
1. Dihydroxyacetone phosphate + NADH => Glycerol 3-phosphate + NAD; catalyst: Glycerol-3-phosphate dehydrogenase [NAD(+)], cytoplasmic (GPD1)

## References
PMID 16678169, PMID 21173190, PMID 22409430, PMID 18238778